# Biosynthesis of secondary metabolites - Camponotus floridanus (Florida carpenter ant) (part 1 of 2)
KEGG pathway cfo01110
Organism: Camponotus floridanus (Florida carpenter ant) (Eukaryotes > Animals > Insects > Hymenoptera)
Genes are placed on KEGG's reference pathway by orthology. The organism may not use every step.
Class: Pathway map

[C5 isoprenoid biosynthesis, mevalonate pathway (module M00095, complete in this genome)]
1) Acetyl-CoA <=> Acetoacetyl-CoA. 2 Acetyl-CoA <=> CoA + Acetoacetyl-CoA (R00238, EC 2.3.1.16, 2.3.1.9). Catalysed by acetyl-CoA C-acetyltransferase: Acat2 (105248279), Acat1 (105249205); acetyl-CoA acyltransferase 2: yip2 (105255241); acetyl-CoA acyltransferase: Mtpbeta (105254269).
2) Acetoacetyl-CoA + Acetyl-CoA <=> (S)-3-Hydroxy-3-methylglutaryl-CoA. (S)-3-Hydroxy-3-methylglutaryl-CoA + CoA <=> Acetyl-CoA + H2O + Acetoacetyl-CoA (R01978, EC 2.3.3.10). Catalysed by hydroxymethylglutaryl-CoA synthase: Hmgs (105256385).
3) (S)-3-Hydroxy-3-methylglutaryl-CoA <=> (R)-Mevalonate. (R)-Mevalonate + CoA + 2 NADP+ <=> (S)-3-Hydroxy-3-methylglutaryl-CoA + 2 NADPH + 2 H+ (R02082, EC 1.1.1.34). Catalysed by hydroxymethylglutaryl-CoA reductase (NADPH): Hmgcr (105256970).
4) (R)-Mevalonate <=> (R)-5-Phosphomevalonate. ATP + (R)-Mevalonate <=> ADP + (R)-5-Phosphomevalonate (R02245, EC 2.7.1.36). Catalysed by mevalonate kinase: 105250768, 105252027, 105252566, 105254848, 105256679, 105256680, 105256686, 105256687, 112637321, 112637326, 112637331, 112638553, 112638557, 112639201, 112639202, 112639261, 112639740, 112639741, 112639742.
5) (R)-5-Phosphomevalonate <=> (R)-5-Diphosphomevalonate. ATP + (R)-5-Phosphomevalonate <=> ADP + (R)-5-Diphosphomevalonate (R03245, EC 2.7.4.2). Catalysed by phosphomevalonate kinase: Pmvk (105254648).
6) (R)-5-Diphosphomevalonate <=> Isopentenyl diphosphate. ATP + (R)-5-Diphosphomevalonate <=> ADP + Orthophosphate + Isopentenyl diphosphate + CO2 (R01121, EC 4.1.1.33). Catalysed by diphosphomevalonate decarboxylase: Mvd (105251787).
7) Isopentenyl diphosphate <=> Dimethylallyl diphosphate (R01123, EC 5.3.3.2). Catalysed by isopentenyl-diphosphate Delta-isomerase: Idi (105259245).

[C10-C20 isoprenoid biosynthesis, non-plant eukaryotes (module M00367, complete in this genome)]
1) Dimethylallyl diphosphate + Isopentenyl diphosphate <=> Geranyl diphosphate. Dimethylallyl diphosphate + Isopentenyl diphosphate <=> Diphosphate + Geranyl diphosphate (R01658, EC 2.5.1.1). Catalysed by farnesyl diphosphate synthase: Fpps (105258274); geranylgeranyl diphosphate synthase, type III: qm (105252563), 109610140, 112637693, 112638539, 112638540, 112639488, 112639581.
2) Geranyl diphosphate + Isopentenyl diphosphate <=> trans,trans-Farnesyl diphosphate. Geranyl diphosphate + Isopentenyl diphosphate <=> Diphosphate + trans,trans-Farnesyl diphosphate (R02003, EC 2.5.1.10). Catalysed by farnesyl diphosphate synthase: Fpps; geranylgeranyl diphosphate synthase, type III: qm, 109610140, 112637693, 112638539, 112638540, 112639488, 112639581.
3) trans,trans-Farnesyl diphosphate + Isopentenyl diphosphate <=> Geranylgeranyl diphosphate. trans,trans-Farnesyl diphosphate + Isopentenyl diphosphate <=> Diphosphate + Geranylgeranyl diphosphate (R02061, EC 2.5.1.29). Catalysed by geranylgeranyl diphosphate synthase, type III: qm, 109610140, 112637693, 112638539, 112638540, 112639488, 112639581.

[Heme biosynthesis, plants and bacteria, glutamate => heme (module M00121, partly present)]
1) L-Glutamate <=> L-Glutamyl-tRNA(Glu). tRNA(Glu) + L-Glutamate + ATP <=> L-Glutamyl-tRNA(Glu) + Diphosphate + AMP (R05578, EC 6.1.1.17). Catalysed by glutamyl-tRNA synthetase: GluRS-m (105258765); bifunctional glutamyl/prolyl-tRNA synthetase: GluProRS (105252355).
2) L-Glutamyl-tRNA(Glu) <=> (S)-4-Amino-5-oxopentanoate. Reaction R04109. No gene is listed for this step.
3) (S)-4-Amino-5-oxopentanoate <=> 5-Aminolevulinate. Reaction R02272. No gene is listed for this step.
4) 5-Aminolevulinate <=> Porphobilinogen. Reaction R00036. No gene is listed for this step.
5) Porphobilinogen <=> Hydroxymethylbilane. 4 Porphobilinogen + H2O <=> Hydroxymethylbilane + 4 Ammonia (R00084, EC 2.5.1.61). Catalysed by hydroxymethylbilane synthase: l(3)02640 (105259277).
6) Hydroxymethylbilane <=> Uroporphyrinogen III. Hydroxymethylbilane <=> Uroporphyrinogen III + H2O (R03165, EC 4.2.1.75). Catalysed by uroporphyrinogen-III synthase: Uros1 (105249858).
7) Uroporphyrinogen III <=> Coproporphyrinogen III. Uroporphyrinogen III <=> Coproporphyrinogen III + 4 CO2 (R03197, EC 4.1.1.37). Catalysed by uroporphyrinogen decarboxylase: Urod (105255631).
8) Coproporphyrinogen III <=> Protoporphyrinogen IX. Coproporphyrinogen III + Oxygen <=> Protoporphyrinogen IX + 2 CO2 + 2 H2O (R03220, EC 1.3.3.3). Catalysed by coproporphyrinogen III oxidase: Coprox (105253796).
9) Protoporphyrinogen IX <=> Protoporphyrin. Protoporphyrinogen IX + 3 Oxygen <=> Protoporphyrin + 3 Hydrogen peroxide (R03222, EC 1.3.3.4). Catalysed by protoporphyrinogen/coproporphyrinogen III oxidase: Ppox (105256038).
10) Protoporphyrin <=> Heme. Protoporphyrin + Fe2+ <=> Heme + 2 H+ (R00310, EC 4.98.1.1). Catalysed by protoporphyrin/coproporphyrin ferrochelatase: FeCH (105250412).

[Photorespiration (module M00532, partly present)]
1) D-Ribulose 1,5-bisphosphate <=> 2-Phosphoglycolate + 3-Phospho-D-glycerate. Reaction R03140. No gene is listed for this step.
2) 2-Phosphoglycolate <=> Glycolate. 2-Phosphoglycolate + H2O <=> Glycolate + Orthophosphate (R01334, EC 3.1.3.18). Catalysed by phosphoglycolate phosphatase: 105259057.
3) Glycolate + Oxygen <=> Glyoxylate + Hydrogen peroxide (R00475, EC 1.1.3.15). Catalysed by (S)-2-hydroxy-acid oxidase: Hao (105248221).
4) Hydrogen peroxide <=> Oxygen. 2 Hydrogen peroxide <=> Oxygen + 2 H2O (R00009, EC 1.11.1.6). Catalysed by catalase: Cat (105253259).
5) From the product of step 3: Glyoxylate + L-Glutamate <=> 2-Oxoglutarate + Glycine. Reaction R00372. No gene is listed for this step.
6) Glycine <=> L-Serine. 5,10-Methylenetetrahydrofolate + Glycine + H2O <=> Tetrahydrofolate + L-Serine (R00945, EC 2.1.2.1). Catalysed by glycine hydroxymethyltransferase: Shmt (105258319).
7) L-Serine + Glyoxylate <=> Hydroxypyruvate + Glycine. Reaction R00588. No gene is listed for this step.
8) Hydroxypyruvate <=> D-Glycerate. D-Glycerate + NAD+ <=> Hydroxypyruvate + NADH + H+ (R01388, EC 1.1.1.81). Catalysed by glyoxylate/hydroxypyruvate reductase: 105250255, 105250257, 105256249, 112638916. Alternatively: D-Glycerate + NADP+ <=> Hydroxypyruvate + NADPH + H+ (R01392, EC 1.1.1.79, 1.1.1.81). Catalysed by glyoxylate/hydroxypyruvate reductase: 105250255, 105250257, 105256249, 112638916.
9) D-Glycerate <=> 3-Phospho-D-glycerate. Reaction R01514. No gene is listed for this step.
10) From the product of step 7: Glycine <=> Ammonia. Glycine + Tetrahydrofolate + NAD+ <=> 5,10-Methylenetetrahydrofolate + Ammonia + CO2 + NADH + H+ (R01221, EC 1.4.1.27). Catalysed by glycine cleavage system P protein (glycine dehydrogenase): 105248607; dihydrolipoyl dehydrogenase: 105252531; glycine cleavage system T protein (aminomethyltransferase): 105257439; glycine cleavage system H protein: ppl (105256772).

[Glyoxylate cycle (module M00012, partly present)]
1) Acetyl-CoA + Oxaloacetate <=> Citrate. Citrate + CoA <=> Acetyl-CoA + H2O + Oxaloacetate (R00351, EC 2.3.3.1). Catalysed by citrate synthase: 105249693, kdn (105256450).
2) Citrate <=> cis-Aconitate. Citrate <=> cis-Aconitate + H2O (R01325, EC 4.2.1.3). Catalysed by aconitate hydratase: 105248546, 105254738.
3) cis-Aconitate <=> Isocitrate. Isocitrate <=> cis-Aconitate + H2O (R01900, EC 4.2.1.3). Catalysed by aconitate hydratase: 105248546, 105254738.
4) Isocitrate <=> Glyoxylate. Reaction R00479. No gene is listed for this step.
5) Acetyl-CoA + Glyoxylate => (S)-Malate. Reaction R00472 or R00473 then R10612. No gene is listed for this step.
6) (S)-Malate <=> Oxaloacetate. (S)-Malate + NAD+ <=> Oxaloacetate + NADH + H+ (R00342, EC 1.1.1.37). Catalysed by malate dehydrogenase: Mdh1 (105258207); malate dehydrogenase: Mdh2 (105251203).

[Ornithine-ammonia cycle (module M00978, partly present)]
1) Ammonia <=> L-Glutamine. ATP + L-Glutamate + Ammonia <=> ADP + Orthophosphate + L-Glutamine (R00253, EC 6.3.1.2). Catalysed by glutamine synthetase: Gs2 (105255968).
2) L-Glutamine <=> Carbamoyl phosphate. 2 ATP + L-Glutamine + HCO3- + H2O <=> 2 ADP + Orthophosphate + L-Glutamate + Carbamoyl phosphate (R00575, EC 6.3.5.5). Catalysed by carbamoyl-phosphate synthase / aspartate carbamoyltransferase / dihydroorotase: rudimentary (105257739).
3) Carbamoyl phosphate <=> L-Citrulline. Reaction R01398. No gene is listed for this step.
4) L-Citrulline <=> N-(L-Arginino)succinate. ATP + L-Citrulline + L-Aspartate <=> AMP + Diphosphate + N-(L-Arginino)succinate (R01954, EC 6.3.4.5). Catalysed by argininosuccinate synthase: Ass (105250087).
5) N-(L-Arginino)succinate <=> L-Arginine. N-(L-Arginino)succinate <=> Fumarate + L-Arginine (R01086, EC 4.3.2.1). Catalysed by argininosuccinate lyase: Argl (105259100).
6) L-Arginine <=> CO2 + Ammonia. Reaction R13308. No gene is listed for this step.

[Further reactions]
- 4,4-Dimethyl-5alpha-cholesta-8,14,24-trien-3beta-ol <=> 14-Demethyllanosterol. 14-Demethyllanosterol + NADP+ <=> 4,4-Dimethyl-5alpha-cholesta-8,14,24-trien-3beta-ol + NADPH + H+ (R05639, EC 1.3.1.70). Catalysed by Delta14-sterol reductase (lamin-B receptor): LBR (105255938).
- OPC8-CoA <=> trans-2-Enoyl-OPC8-CoA. OPC8-CoA + FAD <=> trans-2-Enoyl-OPC8-CoA + FADH2 (R07888, EC 1.3.3.6). Catalysed by acyl-CoA oxidase: 105249948, 105256662, 105259108.
- OPC6-CoA <=> trans-2-Enoyl-OPC6-CoA. OPC6-CoA + FAD <=> trans-2-Enoyl-OPC6-CoA + FADH2 (R07892, EC 1.3.3.6). Catalysed by acyl-CoA oxidase: 105249948, 105256662, 105259108.
- OPC4-CoA <=> trans-2-Enoyl-OPC4-CoA. OPC4-CoA + FAD <=> trans-2-Enoyl-OPC4-CoA + FADH2 (R07896, EC 1.3.3.6). Catalysed by acyl-CoA oxidase: 105249948, 105256662, 105259108.
- 4-Coumarate <=> p-Coumaroyl-CoA. ATP + 4-Coumarate + CoA <=> AMP + Diphosphate + p-Coumaroyl-CoA (R01616, EC 6.2.1.12). Catalysed by 4-coumarate--CoA ligase: 105250079, 105253090, 105254893, 105256579, 105257365, 105258825, 105259368, 105259375, 112637165, 112637171.
- 3-Methyl-2-oxobutanoic acid <=> L-Valine. L-Valine + 2-Oxoglutarate <=> 3-Methyl-2-oxobutanoic acid + L-Glutamate (R01214, EC 2.6.1.42). Catalysed by branched-chain amino acid aminotransferase: Bcat (105249673).
- (S)-3-Methyl-2-oxopentanoic acid <=> L-Isoleucine. L-Isoleucine + 2-Oxoglutarate <=> (S)-3-Methyl-2-oxopentanoic acid + L-Glutamate (R02199, EC 2.6.1.42). Catalysed by branched-chain amino acid aminotransferase: Bcat.
- Riboflavin <=> FMN. ATP + Riboflavin <=> ADP + FMN (R00549, EC 2.7.1.26). Catalysed by riboflavin kinase: Rfk (105249972).
- FMN <=> FAD. ATP + FMN <=> Diphosphate + FAD (R00161, EC 2.7.7.2). Catalysed by FAD synthetase: 105259033, 105259296.
- 4-Hydroxybenzoate + all-trans-Polyprenyl diphosphate <=> 4-Hydroxy-3-polyprenylbenzoate. all-trans-Polyprenyl diphosphate + 4-Hydroxybenzoate <=> 4-Hydroxy-3-polyprenylbenzoate + Diphosphate (R05000, EC 2.5.1.39). Catalysed by 4-hydroxybenzoate polyprenyltransferase: Coq2 (105251859).
- 2-Methoxy-6-all-trans-polyprenyl-1,4-benzoquinol <=> 5-Methoxy-2-methyl-3-(all-trans-polyprenyl)benzene-1,4-diol. S-Adenosyl-L-methionine + 2-Methoxy-6-all-trans-polyprenyl-1,4-benzoquinol <=> S-Adenosyl-L-homocysteine + 5-Methoxy-2-methyl-3-(all-trans-polyprenyl)benzene-1,4-diol (R09737, EC 2.1.1.201). Catalysed by 2-methoxy-6-polyprenyl-1,4-benzoquinol methylase: Coq5 (105254820).
- 5-Methoxy-2-methyl-3-(all-trans-polyprenyl)benzene-1,4-diol <=> 3-Demethylubiquinol. 5-Methoxy-2-methyl-3-(all-trans-polyprenyl)benzene-1,4-diol + Reduced acceptor + Oxygen <=> 3-Demethylubiquinol + Acceptor + H2O (R12067, EC 1.14.99.60). Catalysed by 3-demethoxyubiquinol 3-hydroxylase: Coq7 (105250914).
- D-Fructose 6-phosphate <=> D-Mannose 6-phosphate. D-Mannose 6-phosphate <=> D-Fructose 6-phosphate (R00772, EC 5.3.1.8). Catalysed by mannose-6-phosphate isomerase: Mpi (105255302).
- D-Mannose 6-phosphate <=> D-Mannose 1-phosphate (R01818, EC 5.4.2.8). Catalysed by phosphomannomutase: Pmm2 (105249091).
- D-Mannose 1-phosphate <=> GDP-mannose. GTP + D-Mannose 1-phosphate <=> Diphosphate + GDP-mannose (R00885, EC 2.7.7.13). Catalysed by mannose-1-phosphate guanylyltransferase: Gmppa (105256058), Gmppb (105256587).
- Glycine <=> 5-Aminolevulinate. Succinyl-CoA + Glycine <=> 5-Aminolevulinate + CoA + CO2 (R00830, EC 2.3.1.37). Catalysed by 5-aminolevulinate synthase: Alas (105253644).
- L-Methionine <=> S-Adenosyl-L-methionine. Orthophosphate + Diphosphate + S-Adenosyl-L-methionine <=> ATP + L-Methionine + H2O (R00177, EC 2.5.1.6). Catalysed by S-adenosylmethionine synthetase: Sam-S (105252118).
- L-Tryptophan <=> Tryptamine. L-Tryptophan <=> Tryptamine + CO2 (R00685, EC 4.1.1.105, 4.1.1.28). Catalysed by aromatic-L-amino-acid/L-tryptophan decarboxylase: 105254413, 105254416.
- Amylose <=> Starch (R02110, EC 2.4.1.18). Catalysed by 1,4-alpha-glucan branching enzyme: AGBE (105251259).
- L-Aspartate <=> beta-Alanine. L-Aspartate <=> beta-Alanine + CO2 (R00489, EC 4.1.1.11, 4.1.1.15). Catalysed by glutamate decarboxylase: Gad1 (105255578); sulfinoalanine decarboxylase / aspartate 1-decarboxylase: black (105253686), 105256498.
- Phenylpyruvate <=> L-Phenylalanine. L-Phenylalanine + 2-Oxoglutarate <=> Phenylpyruvate + L-Glutamate (R00694, EC 2.6.1.1, 2.6.1.5). Catalysed by tyrosine aminotransferase: Tat (105254667); aspartate aminotransferase, cytoplasmic: Got1 (105251033); aspartate aminotransferase, mitochondrial: Got2 (105252514).
- trans,trans-Farnesyl diphosphate <=> ditrans,polycis-Polyprenyl diphosphate. trans,trans-Farnesyl diphosphate + n Isopentenyl diphosphate <=> ditrans,polycis-Polyprenyl diphosphate + n Diphosphate (R05556, EC 2.5.1.87). Catalysed by ditrans,polycis-polyprenyl diphosphate synthase: Dhdds (105258120); dehydrodolichyl diphosphate syntase complex subunit NUS1: Tango14 (105249679).
- trans,trans-Farnesyl diphosphate <=> all-trans-Decaprenyl diphosphate. trans,trans-Farnesyl diphosphate + 7 Isopentenyl diphosphate <=> all-trans-Decaprenyl diphosphate + 7 Diphosphate (R09249, EC 2.5.1.91). Catalysed by decaprenyl-diphosphate synthase subunit 1: qless (105254031); decaprenyl-diphosphate synthase subunit 2: Pdss2 (105254678).
- trans,trans-Farnesyl diphosphate <=> S-Farnesyl protein. trans,trans-Farnesyl diphosphate + Protein-cysteine <=> S-Farnesyl protein + Diphosphate (R09844, EC 2.5.1.58). Catalysed by protein farnesyltransferase subunit beta: Fntb (105254323); protein farnesyltransferase/geranylgeranyltransferase type-1 subunit alpha: Fnta (105250428).
- S-Farnesyl protein <=> Protein C-terminal S-farnesyl-L-cysteine. S-Farnesyl protein + H2O <=> Protein C-terminal S-farnesyl-L-cysteine + Peptide (R09845, EC 3.4.24.84). Catalysed by STE24 endopeptidase: 105255873; intramembrane prenyl-peptidase: Sras (105253623).
- Protein C-terminal S-farnesyl-L-cysteine <=> Protein C-terminal S-farnesyl-L-cysteine methyl ester. S-Adenosyl-L-methionine + Protein C-terminal S-farnesyl-L-cysteine <=> S-Adenosyl-L-homocysteine + Protein C-terminal S-farnesyl-L-cysteine methyl ester (R04496, EC 2.1.1.100). Catalysed by protein-S-isoprenylcysteine O-methyltransferase: ste14 (105256735).
- Farnesylcysteine <=> 2-trans,6-trans-Farnesal. Farnesylcysteine + Oxygen + H2O <=> 2-trans,6-trans-Farnesal + L-Cysteine + Hydrogen peroxide (R09562, EC 1.8.3.5, 1.8.3.6). Catalysed by prenylcysteine oxidase / farnesylcysteine lyase: 105249342.
- Acyl-carrier protein + Malonyl-CoA <=> Malonyl-[acyl-carrier protein]. Malonyl-CoA + Acyl-carrier protein <=> CoA + Malonyl-[acyl-carrier protein] (R01626, EC 2.3.1.39). Catalysed by [acyl-carrier-protein] S-malonyltransferase: beg (105258416).
- Acetyl-CoA + Oxaloacetate <=> Citrate. ATP + Citrate + CoA <=> ADP + Orthophosphate + Acetyl-CoA + Oxaloacetate (R00352, EC 2.3.3.8). Catalysed by ATP citrate (pro-S)-lyase: ATPCL (105250699).
- Acetyl-CoA <=> Malonyl-CoA. ATP + Acetyl-CoA + HCO3- <=> ADP + Orthophosphate + Malonyl-CoA (R00742, EC 6.4.1.2). Catalysed by acetyl-CoA carboxylase / biotin carboxylase 1: ACC (105253107).
- Acetaldehyde <=> Acetate. Acetaldehyde + NAD+ + H2O <=> Acetate + NADH + H+ (R00710, EC 1.2.1.3). Catalysed by aldehyde dehydrogenase (NAD+): Aldh (105251959), 105252397; aldehyde dehydrogenase family 7 member A1: Aldh7A1 (105258160).
- Acetate <=> Acetyl-CoA. ATP + Acetate + CoA <=> AMP + Diphosphate + Acetyl-CoA (R00235, EC 6.2.1.1). Catalysed by acetyl-CoA synthetase: AcCoAS (105254905).
- Propanoyl-CoA + Acetyl-CoA <=> 2-Methylacetoacetyl-CoA. Propanoyl-CoA + Acetyl-CoA <=> CoA + 2-Methylacetoacetyl-CoA (R00927, EC 2.3.1.16). Catalysed by acetyl-CoA acyltransferase 2: yip2; acetyl-CoA acyltransferase: Mtpbeta.
- trans-Cinnamate <=> Cinnamoyl-CoA. ATP + trans-Cinnamate + CoA <=> AMP + Diphosphate + Cinnamoyl-CoA (R02255, EC 6.2.1.12). Catalysed by 4-coumarate--CoA ligase: 105250079, 105253090, 105254893, 105256579, 105257365, 105258825, 105259368, 105259375, 112637165, 112637171.
- Very-long-chain acyl-CoA + Malonyl-CoA <=> Very-long-chain 3-oxoacyl-CoA. Very-long-chain acyl-CoA + Malonyl-CoA <=> Very-long-chain 3-oxoacyl-CoA + CO2 + CoA (R10825, EC 2.3.1.199). Catalysed by elongation of very long chain fatty acids protein 6: Baldspot (105258883); elongation of very long chain fatty acids protein 1: 112639432; elongation of very long chain fatty acids protein 4: 105253415, 105257376, 112639251; elongation of very long chain fatty acids protein 7: 105252028, 105255192, 105257385, 105258625, 105258626, sit (105258629), 105258633, 105258634.
- Malonyl-CoA <=> Dodecanoyl-[acyl-carrier protein]. Malonyl-CoA + Acetyl-CoA <=> Dodecanoyl-[acyl-carrier protein] (R11671). Catalysed by [acyl-carrier-protein] S-malonyltransferase: beg.
- 4-Hydroxybenzoate + all-trans-Nonaprenyl diphosphate <=> 3-Nonaprenyl-4-hydroxybenzoate. all-trans-Nonaprenyl diphosphate + 4-Hydroxybenzoate <=> Diphosphate + 3-Nonaprenyl-4-hydroxybenzoate (R07273, EC 2.5.1.39). Catalysed by 4-hydroxybenzoate polyprenyltransferase: Coq2.
- L-Aspartate <=> Oxaloacetate. L-Aspartate + 2-Oxoglutarate <=> Oxaloacetate + L-Glutamate (R00355, EC 2.6.1.1). Catalysed by aspartate aminotransferase, cytoplasmic: Got1; aspartate aminotransferase, mitochondrial: Got2.
- Pyruvate <=> Phosphoenolpyruvate. ATP + Pyruvate <=> ADP + Phosphoenolpyruvate (R00200, EC 2.7.1.40). Catalysed by pyruvate kinase: 105253004, 105253008.
- Pyruvate <=> Acetyl-CoA. Pyruvate + CoA + NAD+ <=> Acetyl-CoA + CO2 + NADH + H+ (R00209, EC 1.2.1.104). Catalysed by pyruvate dehydrogenase E1 component subunit alpha: 105255443; pyruvate dehydrogenase E1 component subunit beta: 105249649, Pdhb (105252671); dihydrolipoyl dehydrogenase: 105252531; pyruvate dehydrogenase E2 component (dihydrolipoyllysine-residue acetyltransferase): 105249669, muc (105259005).
- Oxaloacetate <=> Phosphoenolpyruvate. GTP + Oxaloacetate <=> GDP + Phosphoenolpyruvate + CO2 (R00431, EC 4.1.1.32). Catalysed by phosphoenolpyruvate carboxykinase (GTP): 105255874.
- Oxaloacetate <=> Phosphoenolpyruvate. ITP + Oxaloacetate <=> IDP + Phosphoenolpyruvate + CO2 (R00726, EC 4.1.1.32). Catalysed by phosphoenolpyruvate carboxykinase (GTP): 105255874.
- Caffeate <=> Caffeoyl-CoA. ATP + Caffeate + CoA <=> AMP + Diphosphate + Caffeoyl-CoA (R01943, EC 6.2.1.12). Catalysed by 4-coumarate--CoA ligase: 105250079, 105253090, 105254893, 105256579, 105257365, 105258825, 105259368, 105259375, 112637165, 112637171.
- Ferulate <=> Feruloyl-CoA. ATP + Ferulate + CoA <=> AMP + Diphosphate + Feruloyl-CoA (R02194, EC 6.2.1.12). Catalysed by 4-coumarate--CoA ligase: 105250079, 105253090, 105254893, 105256579, 105257365, 105258825, 105259368, 105259375, 112637165, 112637171.
- Sinapyl alcohol <=> Syringyl lignin (R03919, EC 1.11.1.7). Catalysed by peroxidase: 105254549; peroxiredoxin 6: Prx6a (105255420).
- Sinapate <=> Sinapoyl-CoA. ATP + Sinapate + CoA <=> AMP + Diphosphate + Sinapoyl-CoA (R02221, EC 6.2.1.12). Catalysed by 4-coumarate--CoA ligase: 105250079, 105253090, 105254893, 105256579, 105257365, 105258825, 105259368, 105259375, 112637165, 112637171.
- 5-Hydroxyferulic acid <=> 5-Hydroxyferuloyl-CoA. 5-Hydroxyferulic acid + CoA + ATP <=> 5-Hydroxyferuloyl-CoA + AMP + Diphosphate (R06583, EC 6.2.1.12). Catalysed by 4-coumarate--CoA ligase: 105250079, 105253090, 105254893, 105256579, 105257365, 105258825, 105259368, 105259375, 112637165, 112637171.
- 3,4-Dihydroxy-L-phenylalanine <=> Dopamine. 3,4-Dihydroxy-L-phenylalanine <=> Dopamine + CO2 (R02080, EC 4.1.1.28). Catalysed by aromatic-L-amino-acid/L-tryptophan decarboxylase: 105254413, 105254416.
- L-Tyrosine <=> 3-(4-Hydroxyphenyl)pyruvate. L-Tyrosine + 2-Oxoglutarate <=> 3-(4-Hydroxyphenyl)pyruvate + L-Glutamate (R00734, EC 2.6.1.1, 2.6.1.5). Catalysed by tyrosine aminotransferase: Tat; aspartate aminotransferase, cytoplasmic: Got1; aspartate aminotransferase, mitochondrial: Got2.
- L-Tyrosine <=> Tyramine. L-Tyrosine <=> Tyramine + CO2 (R00736, EC 4.1.1.28). Catalysed by aromatic-L-amino-acid/L-tryptophan decarboxylase: 105254413, 105254416.
- L-Tyrosine <=> 3,4-Dihydroxy-L-phenylalanine. L-Tyrosine + Tetrahydrobiopterin + Oxygen <=> 3,4-Dihydroxy-L-phenylalanine + 4a-Hydroxytetrahydrobiopterin (R07212, EC 1.14.16.2). Catalysed by tyrosine 3-monooxygenase: ple (105248912).
- Coniferyl alcohol <=> Guaiacyl lignin (R02596, EC 1.11.1.7). Catalysed by peroxidase: 105254549; peroxiredoxin 6: Prx6a.
- 4-Coumaryl alcohol <=> p-Hydroxyphenyl lignin (R04007, EC 1.11.1.7). Catalysed by peroxidase: 105254549; peroxiredoxin 6: Prx6a.
- Dimethylallyl diphosphate <=> tRNA containing 6-isopentenyladenosine. Dimethylallyl diphosphate + tRNA adenine <=> Diphosphate + tRNA containing 6-isopentenyladenosine (R01122, EC 2.5.1.75). Catalysed by tRNA dimethylallyltransferase: 105258326.
- Menaquinol <=> 2,3-Epoxymenaquinone. 2,3-Epoxymenaquinone + Gla protein + H2O <=> Menaquinol + Gla protein precursor + CO2 + Oxygen (R09991, EC 4.1.1.90). Catalysed by vitamin K-dependent gamma-carboxylase: GC (105250361).
- Menaquinone <=> 2,3-Epoxymenaquinone. 2,3-Epoxymenaquinone + Dithiothreitol <=> Menaquinone + Oxidized dithiothreitol + H2O (R09992, EC 1.17.4.4). Catalysed by vitamin-K-epoxide reductase (warfarin-sensitive): Vkor (105256425).
- Phylloquinone <=> Vitamin K1 epoxide. Phylloquinone + Oxidized dithiothreitol + H2O <=> Vitamin K1 epoxide + Dithiothreitol (R03511, EC 1.17.4.4). Catalysed by vitamin-K-epoxide reductase (warfarin-sensitive): Vkor.
- Phylloquinol <=> Vitamin K1 epoxide. Gla protein + Vitamin K1 epoxide + H2O <=> Gla protein precursor + Phylloquinol + CO2 + Oxygen (R05144, EC 4.1.1.90). Catalysed by vitamin K-dependent gamma-carboxylase: GC.
- L-Histidine <=> Histamine. L-Histidine <=> Histamine + CO2 (R01167, EC 4.1.1.22). Catalysed by histidine decarboxylase: Hdc (105249475).
- L-Glutamate <=> 2-Oxoglutarate. 2 L-Glutamate + NAD+ <=> L-Glutamine + 2-Oxoglutarate + NADH + H+ (R00093, EC 1.4.1.14). Catalysed by glutamate synthase (NADH): 105259420.
- 2-Oxoglutarate <=> Succinyl-CoA. 2-Oxoglutarate + CoA + NAD+ <=> Succinyl-CoA + CO2 + NADH + H+ (R08549, EC 1.2.1.105). Catalysed by 2-oxoglutarate dehydrogenase E1 component: Nc73EF (105252582), 105256097; dihydrolipoyl dehydrogenase: 105252531; 2-oxoglutarate dehydrogenase E2 component (dihydrolipoamide succinyltransferase): 105253840.
- L-Glutamate <=> L-Glutamyl 5-phosphate. ATP + L-Glutamate <=> ADP + L-Glutamyl 5-phosphate (R00239, EC 2.7.2.11). Catalysed by delta-1-pyrroline-5-carboxylate synthetase: P5CS (105257115).
- Uroporphyrinogen I <=> Coproporphyrinogen I. Uroporphyrinogen I <=> Coproporphyrinogen I + 4 CO2 (R04972, EC 4.1.1.37). Catalysed by uroporphyrinogen decarboxylase: Urod.
- Coproporphyrinogen III <=> Coproporphyrin III. Coproporphyrinogen III + 3 Oxygen <=> Coproporphyrin III + 3 Hydrogen peroxide (R04178, EC 1.3.3.15). Catalysed by protoporphyrinogen/coproporphyrinogen III oxidase: Ppox.
- Heme <=> Biliverdin. Heme + 3 [Reduced NADPH---hemoprotein reductase] + 3 Oxygen <=> Biliverdin + CO + Fe2+ + 3 [Oxidized NADPH---hemoprotein reductase] + 3 H2O (R00311, EC 1.14.14.18). Catalysed by heme oxygenase 2: Ho (105251022).
- Heme <=> Heme O. Heme + H2O + trans,trans-Farnesyl diphosphate <=> Heme O + Diphosphate (R07411, EC 2.5.1.141). Catalysed by heme o synthase: Cox10 (105250136).
- Heme O <=> Heme A. Heme O + H2O + 2 Acceptor <=> Heme A + 2 Reduced acceptor (R07412, EC 1.17.99.9). Catalysed by heme a synthase: 105249686.
- 3-Phospho-D-glycerate <=> 3-Phospho-D-glyceroyl phosphate. ATP + 3-Phospho-D-glycerate <=> ADP + 3-Phospho-D-glyceroyl phosphate (R01512, EC 2.7.2.3). Catalysed by phosphoglycerate kinase: Pgk (105252967).
- 3-Phospho-D-glycerate <=> 3-Phosphonooxypyruvate. 3-Phospho-D-glycerate + NAD+ <=> 3-Phosphonooxypyruvate + NADH + H+ (R01513, EC 1.1.1.95). Catalysed by D-3-phosphoglycerate dehydrogenase / 2-oxoglutarate reductase: 105252893.
- L-Serine <=> O-Phospho-L-serine. O-Phospho-L-serine + H2O <=> L-Serine + Orthophosphate (R00582, EC 3.1.3.3). Catalysed by phosphoserine phosphatase: aay (105253595).
- O-Phospho-L-serine <=> 3-Phosphonooxypyruvate. O-Phospho-L-serine + 2-Oxoglutarate <=> 3-Phosphonooxypyruvate + L-Glutamate (R04173, EC 2.6.1.52). Catalysed by phosphoserine aminotransferase: 105253005.
- L-Serine <=> L-Cysteine. L-Serine + Hydrogen sulfide <=> L-Cysteine + H2O (R00891, EC 4.2.1.22). Catalysed by cystathionine beta-synthase: Cbs (105255802).
- L-Serine <=> L-Cystathionine. L-Serine + L-Homocysteine <=> L-Cystathionine + H2O (R01290, EC 4.2.1.22). Catalysed by cystathionine beta-synthase: Cbs.
- L-Cystathionine <=> L-Cysteine. L-Cystathionine + H2O <=> L-Cysteine + Ammonia + 2-Oxobutanoate (R01001, EC 4.4.1.1). Catalysed by cystathionine gamma-lyase: Cth (105249344), 105256273.
- L-Cystathionine <=> L-Homocysteine. L-Cystathionine + H2O <=> L-Homocysteine + Ammonia + Pyruvate (R01286, EC 4.4.1.13). Catalysed by kynurenine---oxoglutarate transaminase / cysteine-S-conjugate beta-lyase / glutamine---phenylpyruvate transaminase: 105252539, 112638491.
- 2-Oxo-5-methylthiopentanoic acid <=> Homomethionine. 2-Oxo-5-methylthiopentanoic acid + L-Amino acid <=> Homomethionine + 2-Oxo acid (R08622, EC 2.6.1.-). Catalysed by branched-chain amino acid aminotransferase: Bcat.
- L-Homocysteine <=> L-Methionine. S-Methyl-L-methionine + L-Homocysteine <=> 2 L-Methionine (R11063, EC 2.1.1.10). Catalysed by homocysteine S-methyltransferase: 105257282, 105257289.
- D-Glycerate <=> 2-Phospho-D-glycerate. D-Glycerate + ATP <=> 2-Phospho-D-glycerate + ADP (R08572, EC 2.7.1.165). Catalysed by glycerate 2-kinase: 105251991, 105256272.
- 2-Phospho-D-glycerate <=> Phosphoenolpyruvate. 2-Phospho-D-glycerate <=> Phosphoenolpyruvate + H2O (R00658, EC 4.2.1.11). Catalysed by enolase 1/2/3: Eno (105248408), 105254896.
- 2-Phospho-D-glycerate <=> 3-Phospho-D-glycerate (R01518, EC 5.4.2.11). Catalysed by 2,3-bisphosphoglycerate-dependent phosphoglycerate mutase: Pglym78 (105254517).
- Ammonia <=> L-Glutamine. L-Glutamine + H2O <=> L-Glutamate + Ammonia (R00256, EC 3.5.1.2, 6.3.5.5). Catalysed by glutaminase: GLS (105252676); carbamoyl-phosphate synthase / aspartate carbamoyltransferase / dihydroorotase: rudimentary.
- L-Proline <=> (S)-1-Pyrroline-5-carboxylate. L-Proline + NAD+ <=> (S)-1-Pyrroline-5-carboxylate + NADH + H+ (R01248, EC 1.5.1.2). Catalysed by pyrroline-5-carboxylate reductase: P5cr (105250223), P5cr-2 (105252232).
- L-Proline <=> (S)-1-Pyrroline-5-carboxylate. L-Proline + NADP+ <=> (S)-1-Pyrroline-5-carboxylate + NADPH + H+ (R01251, EC 1.5.1.2). Catalysed by pyrroline-5-carboxylate reductase: P5cr, P5cr-2.
- L-Proline <=> (S)-1-Pyrroline-5-carboxylate. L-Proline + Quinone <=> (S)-1-Pyrroline-5-carboxylate + Hydroquinone (R01253, EC 1.5.5.2). Catalysed by proline dehydrogenase: slgA (105254846).
- ATP + Glycerol <=> ADP + sn-Glycerol 3-phosphate (R00847, EC 2.7.1.30). Catalysed by glycerol kinase: 105249220, Gk1 (105250276), 105251333.
- ADP <=> ATP. ATP + H2O <=> ADP + Orthophosphate (R00086, EC 3.6.1.15). Catalysed by nucleoside-triphosphatase: 105252351.
- ATP + 1-Acylglycerol <=> ADP + 1-Acyl-sn-glycerol 3-phosphate (R02757, EC 2.7.1.94). Catalysed by acylglycerol kinase: Mulk (105256291).
- Links 1-Acylglycerol and Glycerol. 1-Acylglycerol + H2O <=> Glycerol + Fatty acid (R01351, EC 3.1.1.23). Catalysed by abhydrolase domain-containing protein 16A: 105256328.
- Links Glycerol and D-Glyceraldehyde. Glycerol + NAD+ <=> D-Glyceraldehyde + NADH + H+ (R01036, EC 1.1.1.21). Catalysed by aldehyde reductase: 109609937.
- Links D-Glyceraldehyde and D-Glycerate. D-Glyceraldehyde + NAD+ + H2O <=> D-Glycerate + NADH + H+ (R01752, EC 1.2.1.3). Catalysed by aldehyde dehydrogenase (NAD+): Aldh, 105252397; aldehyde dehydrogenase family 7 member A1: Aldh7A1.
- Links Triacylglycerol and 1,2-Diacyl-sn-glycerol. Triacylglycerol + H2O <=> 1,2-Diacyl-sn-glycerol + Fatty acid (R02250, EC 3.1.1.3). Catalysed by bile salt-stimulated lipase: 105253142; pancreatic triacylglycerol lipase: 105248554, 105251710, 105252040, 105254855, 105256647, 105256657, 112638840; patatin-like phospholipase domain-containing protein 2: 105250235.
- 1,2-Diacyl-sn-glycerol <=> Phosphatidate. Phosphatidate + H2O <=> 1,2-Diacyl-sn-glycerol + Orthophosphate (R02239, EC 3.1.3.4). Catalysed by phospholipid phosphatase: 105253248, wun (105255546); phosphatidate phosphatase LPIN: Lpin (105248035); diacylglycerol diphosphate phosphatase / phosphatidate phosphatase: 105254512.
- Phosphatidylserine <=> Phosphatidylethanolamine. Phosphatidylserine <=> Phosphatidylethanolamine + CO2 (R02055, EC 4.1.1.65). Catalysed by phosphatidylserine decarboxylase: Pisd (105252958).
- Phosphatidylethanolamine <=> Phosphatidate. Phosphatidylethanolamine + H2O <=> Ethanolamine + Phosphatidate (R02051, EC 3.1.4.4). Catalysed by phospholipase D1/2: Pld (105254432); phospholipase D3/4: 105253533.
- Phosphatidate <=> CDP-diacylglycerol. CTP + Phosphatidate <=> Diphosphate + CDP-diacylglycerol (R01799, EC 2.7.7.41). Catalysed by phosphatidate cytidylyltransferase: Cds (105252058).
- Phosphatidylcholine <=> Phosphatidate. Phosphatidylcholine + H2O <=> Phosphatidate + Choline (R01310, EC 3.1.4.4). Catalysed by phospholipase D1/2: Pld; phospholipase D3/4: 105253533.
- Phosphatidate <=> 1-Acyl-sn-glycerol 3-phosphate. Phosphatidate + CoA <=> 1-Acyl-sn-glycerol 3-phosphate + Acyl-CoA (R02241, EC 2.3.1.51). Catalysed by lysophosphatidate acyltransferase: Agpat1 (105250040); lysocardiolipin and lysophospholipid acyltransferase: 105257879; lysophospholipid acyltransferase 1/2: oys (105259074); lysophosphatidic acid acyltransferase / lysophosphatidylinositol acyltransferase: 105254765.
- 1,2-Diacyl-sn-glycerol <=> Phosphatidate. ATP + 1,2-Diacyl-sn-glycerol <=> ADP + Phosphatidate (R02240, EC 2.7.1.107). Catalysed by diacylglycerol kinase (ATP): 105250926, Dgkepsilon (105252326), Dgk (105257070), rdgA (105257098), 105258764.
- Links Triacylglycerol and 1,2-Diacyl-sn-glycerol. Triacylglycerol + CoA <=> 1,2-Diacyl-sn-glycerol + Acyl-CoA (R02251, EC 2.3.1.20). Catalysed by diacylglycerol O-acyltransferase 1: mdy (105253928).
